Valine, leucine and isoleucine biosynthesis - Listeria monocytogenes serotype 4b LL195
KEGG pathway lmog00290
Organism: Listeria monocytogenes serotype 4b LL195 (Prokaryotes > Bacteria > Bacilli > Listeria)
Genes are placed on KEGG's reference pathway by orthology. The organism may not use every step.
Class: Metabolism > Amino acid metabolism

Valine/isoleucine biosynthesis, pyruvate => valine / 2-oxobutanoate => isoleucine (module M00019, complete in this genome)
(1) Pyruvate => (S)-2-Acetolactate. (S)-2-Acetolactate + CO2 <=> 2 Pyruvate (R00226, EC 2.2.1.6). Catalysed by acetolactate synthase I/II/III large subunit: ilvB (BN389_20020), alsS (BN389_20250); acetolactate synthase I/III small subunit: ilvH (BN389_20030).
(2) (S)-2-Acetolactate <=> 3-Hydroxy-3-methyl-2-oxobutanoic acid (R05071, EC 1.1.1.86). Catalysed by ketol-acid reductoisomerase: ilvC (BN389_20040).
(3) 3-Hydroxy-3-methyl-2-oxobutanoic acid <=> (R)-2,3-Dihydroxy-3-methylbutanoate. (R)-2,3-Dihydroxy-3-methylbutanoate + NADP+ <=> 3-Hydroxy-3-methyl-2-oxobutanoic acid + NADPH + H+ (R04440, EC 1.1.1.86). Catalysed by ketol-acid reductoisomerase: ilvC.
Alternative to steps 2-3: (S)-2-Acetolactate => (R)-2,3-Dihydroxy-3-methylbutanoate. (R)-2,3-Dihydroxy-3-methylbutanoate + NADP+ <=> (S)-2-Acetolactate + NADPH + H+ (R04439, EC 1.1.1.86). Catalysed by ketol-acid reductoisomerase: ilvC.
(4) (R)-2,3-Dihydroxy-3-methylbutanoate => 3-Methyl-2-oxobutanoic acid. (R)-2,3-Dihydroxy-3-methylbutanoate <=> 3-Methyl-2-oxobutanoic acid + H2O (R04441, EC 4.2.1.9). Catalysed by dihydroxy-acid dehydratase: ilvD (BN389_20010).
(5) 3-Methyl-2-oxobutanoic acid => L-Valine. L-Valine + 2-Oxoglutarate <=> 3-Methyl-2-oxobutanoic acid + L-Glutamate (R01214, EC 2.6.1.42). Catalysed by branched-chain amino acid aminotransferase: ilvE (BN389_10090).
(6) New starting compound: 2-Oxobutanoate => (S)-2-Aceto-2-hydroxybutanoate. Pyruvate + 2-Oxobutanoate <=> (S)-2-Aceto-2-hydroxybutanoate + CO2 (R08648, EC 2.2.1.6). Catalysed by acetolactate synthase I/II/III large subunit: ilvB, alsS; acetolactate synthase I/III small subunit: ilvH.
(7) (S)-2-Aceto-2-hydroxybutanoate <=> (R)-3-Hydroxy-3-methyl-2-oxopentanoate (R05069, EC 1.1.1.86). Catalysed by ketol-acid reductoisomerase: ilvC.
(8) (R)-3-Hydroxy-3-methyl-2-oxopentanoate <=> (R)-2,3-Dihydroxy-3-methylpentanoate. (R)-2,3-Dihydroxy-3-methylpentanoate + NADP+ <=> (R)-3-Hydroxy-3-methyl-2-oxopentanoate + NADPH + H+ (R05068, EC 1.1.1.86). Catalysed by ketol-acid reductoisomerase: ilvC.
(9) (R)-2,3-Dihydroxy-3-methylpentanoate => (S)-3-Methyl-2-oxopentanoic acid. (R)-2,3-Dihydroxy-3-methylpentanoate <=> (S)-3-Methyl-2-oxopentanoic acid + H2O (R05070, EC 4.2.1.9). Catalysed by dihydroxy-acid dehydratase: ilvD.
(10) (S)-3-Methyl-2-oxopentanoic acid => L-Isoleucine. L-Isoleucine + 2-Oxoglutarate <=> (S)-3-Methyl-2-oxopentanoic acid + L-Glutamate (R02199, EC 2.6.1.42). Catalysed by branched-chain amino acid aminotransferase: ilvE.

Leucine biosynthesis, 2-oxoisovalerate => 2-oxoisocaproate (module M00432, complete in this genome)
(1) 3-Methyl-2-oxobutanoic acid + Acetyl-CoA => alpha-Isopropylmalate. alpha-Isopropylmalate + CoA <=> Acetyl-CoA + 3-Methyl-2-oxobutanoic acid + H2O (R01213, EC 2.3.3.13). Catalysed by 2-isopropylmalate synthase: leuA (BN389_20050).
(2) alpha-Isopropylmalate <=> (2R,3S)-3-Isopropylmalate. alpha-Isopropylmalate <=> 2-Isopropylmaleate + H2O (R03968, EC 4.2.1.33). Catalysed by 3-isopropylmalate/(R)-2-methylmalate dehydratase large subunit: leuC (BN389_20070); 3-isopropylmalate/(R)-2-methylmalate dehydratase small subunit: leuD (BN389_20080). Then: (2R,3S)-3-Isopropylmalate <=> 2-Isopropylmaleate + H2O (R04001, EC 4.2.1.33). Catalysed by 3-isopropylmalate/(R)-2-methylmalate dehydratase large subunit: leuC; 3-isopropylmalate/(R)-2-methylmalate dehydratase small subunit: leuD.
(3) (2R,3S)-3-Isopropylmalate => 4-Methyl-2-oxopentanoate. (2R,3S)-3-Isopropylmalate + NAD+ <=> (2S)-2-Isopropyl-3-oxosuccinate + NADH + H+ (R04426, EC 1.1.1.85). Catalysed by 3-isopropylmalate dehydrogenase: leuB (BN389_20060). Then: 4-Methyl-2-oxopentanoate + CO2 <=> (2S)-2-Isopropyl-3-oxosuccinate (R01652). Non-enzymatic.

Isoleucine biosynthesis, pyruvate => 2-oxobutanoate (module M00535, partly present)
(1) Pyruvate => (R)-2-Methylmalate. Reaction R07399. No gene is listed for this step.
(2) (R)-2-Methylmalate => 2-Methylmaleate. (R)-2-Methylmalate <=> 2-Methylmaleate + H2O (R03896, EC 4.2.1.35). Catalysed by 3-isopropylmalate/(R)-2-methylmalate dehydratase large subunit: leuC; 3-isopropylmalate/(R)-2-methylmalate dehydratase small subunit: leuD.
(3) 2-Methylmaleate => D-erythro-3-Methylmalate. 2-Methylmaleate + H2O <=> D-erythro-3-Methylmalate (R03898, EC 4.2.1.35). Catalysed by 3-isopropylmalate/(R)-2-methylmalate dehydratase large subunit: leuC; 3-isopropylmalate/(R)-2-methylmalate dehydratase small subunit: leuD.
(4) D-erythro-3-Methylmalate => 2-Oxobutanoate. 2-Oxobutanoate + CO2 + NADH + H+ <=> D-erythro-3-Methylmalate + NAD+ (R00994, EC 1.1.1.85). Catalysed by 3-isopropylmalate dehydrogenase: leuB.

Further reactions
L-Threonine => 2-Oxobutanoate. L-Threonine <=> 2-Oxobutanoate + Ammonia (R00996, EC 4.3.1.19). Catalysed by threonine dehydratase: ilvA (BN389_20090).
L-Leucine <=> 4-Methyl-2-oxopentanoate. L-Leucine + 2-Oxoglutarate <=> 4-Methyl-2-oxopentanoate + L-Glutamate (R01090, EC 2.6.1.42). Catalysed by branched-chain amino acid aminotransferase: ilvE.

Compounds on the reference map, across all species
Pyruvate; Acetyl-CoA; 2-Oxobutanoate; L-Leucine; 3-Methyl-2-oxobutanoic acid; L-Valine; L-Threonine; 4-Methyl-2-oxopentanoate; L-Isoleucine; (S)-3-Methyl-2-oxopentanoic acid; 2-Methylmaleate; alpha-Isopropylmalate; (R)-2-Methylmalate; 2-Isopropylmaleate; 3-Hydroxy-3-methyl-2-oxobutanoic acid; (2S)-2-Isopropyl-3-oxosuccinate; (R)-2,3-Dihydroxy-3-methylbutanoate; (2R,3S)-3-Isopropylmalate; (S)-2-Aceto-2-hydroxybutanoate; (R)-2,3-Dihydroxy-3-methylpentanoate; (S)-2-Acetolactate; D-erythro-3-Methylmalate; (R)-3-Hydroxy-3-methyl-2-oxopentanoate

Modules complete in this genome
Valine/isoleucine biosynthesis, pyruvate => valine / 2-oxobutanoate => isoleucine (M00019)
Isoleucine biosynthesis, threonine => 2-oxobutanoate => isoleucine (M00570)
Leucine biosynthesis, 2-oxoisovalerate => 2-oxoisocaproate (M00432)

Related pathways
Glycine, serine and threonine metabolism; Valine, leucine and isoleucine degradation; Pyruvate metabolism
